Purine and Pyrimidine Biosynthesis in an organism or community that the file does not name
Subsystem of E2M01 (sirno/niche_expansion_data), a genome-scale metabolic model of an organism or community that the file does not name. It holds 24 reactions and 24 genes.
The model file names no subsystems; reactions are grouped by the subsystem or pathway that their identifiers have in BiGG, VMH, KEGG or MetaCyc, so a group may be only a fragment of its pathway.

1. Adenylosuccinate synthase (ADSS), EC 6.3.4.4
   L-Aspartate + GTP + IMP => N6-(1,2-Dicarboxyethyl)-AMP + GDP + 2 H+ + Phosphate  (cytosol)
   Genes: SEED_fig_6666666_289267_peg_182

2. Adenylsuccinate lyase (ADSL1r), EC 4.3.2.2
   N6-(1,2-Dicarboxyethyl)-AMP <=> AMP + Fumarate  (cytosol)
   Genes: SEED_fig_6666666_289267_peg_2122

3. Adenylosuccinate lyase (ADSL2r), EC 4.3.2.2
   (S)-2-[5-Amino-1-(5-phospho-D-ribosyl)imidazole-4-carboxamido]succinate <=> 5-Amino-1-(5-Phospho-D-ribosyl)imidazole-4-carboxamide + Fumarate  (cytosol)
   Genes: SEED_fig_6666666_289267_peg_2122

4. Phosphoribosylaminoimidazolecarboxamide formyltransferase (AICART), EC 2.1.2.3
   10-Formyltetrahydrofolate + 5-Amino-1-(5-Phospho-D-ribosyl)imidazole-4-carboxamide <=> 5-Formamido-1-(5-phospho-D-ribosyl)imidazole-4-carboxamide + 5,6,7,8-Tetrahydrofolate  (cytosol)
   Genes: SEED_fig_6666666_289267_peg_3160

5. IMP cyclohydrolase (IMPC), EC 3.5.4.10
   H2O + IMP <=> 5-Formamido-1-(5-phospho-D-ribosyl)imidazole-4-carboxamide  (cytosol)
   Genes: SEED_fig_6666666_289267_peg_3160

6. Phosphoribosylglycinamide formyltransferase (GARFT), EC 2.1.2.2
   10-Formyltetrahydrofolate + N1-(5-Phospho-D-ribosyl)glycinamide <=> N2-Formyl-N1-(5-phospho-D-ribosyl)glycinamide + H+ + 5,6,7,8-Tetrahydrofolate  (cytosol)
   Genes: SEED_fig_6666666_289267_peg_2100

7. Phosphoribosylformylglycinamidine synthase (PRFGS), EC 6.3.5.3
   ATP + N2-Formyl-N1-(5-phospho-D-ribosyl)glycinamide + L-Glutamine + H2O => ADP + 2-(Formamido)-N1-(5-phospho-D-ribosyl)acetamidine + L-Glutamate + H+ + Phosphate  (cytosol)
   Genes: SEED_fig_6666666_289267_peg_2924

8. Phosphoribosylaminoimidazole synthase (PRAIS), EC 6.3.3.1
   ATP + 2-(Formamido)-N1-(5-phospho-D-ribosyl)acetamidine => ADP + 5-amino-1-(5-phospho-D-ribosyl)imidazole + 2 H+ + Phosphate  (cytosol)
   Genes: SEED_fig_6666666_289267_peg_2099

9. Phosphoribosylaminoimidazole carboxylase (AIRC2), EC 6.3.4.18
   5-amino-1-(5-phospho-D-ribosyl)imidazole + ATP + Bicarbonate => 5-phosphoribosyl-5-carboxyaminoimidazole + ADP + H+ + Phosphate  (cytosol)
   Genes: SEED_fig_6666666_289267_peg_1223

10. Phosphoribosylaminoimidazole carboxylase (mutase rxn) (AIRC3), EC 5.4.99.18
   5-amino-1-(5-phospho-D-ribosyl)imidazole-4-carboxylate <=> 5-phosphoribosyl-5-carboxyaminoimidazole  (cytosol)
   Genes: SEED_fig_6666666_289267_peg_1224

11. Aspartate carbamoyltransferase (ASPCT), EC 2.1.3.2
   L-Aspartate + Carbamoyl phosphate => N-Carbamoyl-L-aspartate + H+ + Phosphate  (cytosol)
   Genes: SEED_fig_6666666_289267_peg_544

12. Dihydroorotase (DHORTS), EC 3.5.2.3
   (S)-Dihydroorotate + H2O <=> N-Carbamoyl-L-aspartate + H+  (cytosol)
   Genes: SEED_fig_6666666_289267_peg_336 or SEED_fig_6666666_289267_peg_544 or SEED_fig_6666666_289267_peg_94

13. CTP synthase (glutamine) (CTPS2), EC 6.3.4.2
   ATP + L-Glutamine + H2O + UTP => ADP + CTP + L-Glutamate + 2 H+ + Phosphate  (cytosol)
   Genes: SEED_fig_6666666_289267_peg_2970

14. Dihydoorotic acid dehydrogenase (quinone8) (DHORD2)
   (S)-Dihydroorotate + Ubiquinone-8 => Orotate + Ubiquinol-8  (cytosol)
   Genes: SEED_fig_6666666_289267_peg_3304

15. Orotate phosphoribosyltransferase (ORPT), EC 2.4.2.10
   Orotidine 5'-phosphate + Diphosphate <=> Orotate + 5-Phospho-alpha-D-ribose 1-diphosphate  (cytosol)
   Genes: SEED_fig_6666666_289267_peg_858

16. Glutamine phosphoribosyldiphosphate amidotransferase (GLUPRT), EC 2.4.2.14
   L-Glutamine + H2O + 5-Phospho-alpha-D-ribose 1-diphosphate => L-Glutamate + Diphosphate + 5-Phospho-beta-D-ribosylamine  (cytosol)
   Genes: SEED_fig_6666666_289267_peg_3082

17. Phosphoribosylglycinamide synthase (PRAGSr), EC 6.3.4.13
   ATP + Glycine + 5-Phospho-beta-D-ribosylamine <=> ADP + N1-(5-Phospho-D-ribosyl)glycinamide + H+ + Phosphate  (cytosol)
   Genes: SEED_fig_6666666_289267_peg_3162

18. GAR transformylase-T (GART), EC 2.1.2.-
   ATP + Formate + N1-(5-Phospho-D-ribosyl)glycinamide => ADP + N2-Formyl-N1-(5-phospho-D-ribosyl)glycinamide + H+ + Phosphate  (cytosol)
   Genes: SEED_fig_6666666_289267_peg_1882

19. Dihydroorotic acid (menaquinone-8) (DHORD5)
   (S)-Dihydroorotate + Menaquinone 8 => Menaquinol 8 + Orotate  (cytosol)
   Genes: SEED_fig_6666666_289267_peg_3109 or SEED_fig_6666666_289267_peg_3304

20. Dihydoorotic acid dehydrogenase  irreversible (DHORDi), EC 1.3.99.11
   (S)-Dihydroorotate + O2 => Hydrogen peroxide + Orotate  (cytosol)
   Genes: SEED_fig_6666666_289267_peg_3304

21. IMP dehydrogenase (IMPD), EC 1.1.1.205
   H2O + IMP + NAD+ => H+ + NADH + Xanthosine 5'-phosphate  (cytosol)
   Genes: SEED_fig_6666666_289267_peg_1040 or SEED_fig_6666666_289267_peg_1474 or SEED_fig_6666666_289267_peg_295

22. GMP synthase (GMPS2), EC 6.3.5.2
   ATP + L-Glutamine + H2O + Xanthosine 5'-phosphate => AMP + L-Glutamate + GMP + 2 H+ + Diphosphate  (cytosol)
   Genes: SEED_fig_6666666_289267_peg_1041

23. Orotidine-5'-phosphate decarboxylase (OMPDC), EC 4.1.1.23
   H+ + Orotidine 5'-phosphate => CO2 + UMP  (cytosol)
   Genes: SEED_fig_6666666_289267_peg_262

24. Phosphoribosylaminoimidazolesuccinocarboxamide synthase (PRASCSi), EC 6.3.2.6
   5-amino-1-(5-phospho-D-ribosyl)imidazole-4-carboxylate + L-Aspartate + ATP => (S)-2-[5-Amino-1-(5-phospho-D-ribosyl)imidazole-4-carboxamido]succinate + ADP + H+ + Phosphate  (cytosol)
   Genes: SEED_fig_6666666_289267_peg_1166